Pyruvate metabolism in Prevotella aff ruminicola Tc2 24 TC2 24
Subsystem of EMBL GEMs Prevotella aff ruminicola Tc2 24 TC2 24, a genome-scale metabolic model of Prevotella aff ruminicola Tc2 24 TC2 24. It holds 4 reactions and 6 genes.
The model file names no subsystems; reactions are grouped by the subsystem or pathway that their identifiers have in BiGG, VMH, KEGG or MetaCyc, so a group may be only a fragment of its pathway.

reaction | equation | compartment | EC | gene rule | PMID
ACKr: Acetate kinase | Acetate + ATP <-> Acetyl phosphate + ADP | cytosol | 2.7.2.15 | WP_091901925.1 or WP_091915473.1 | -
PTAr: Phosphotransacetylase | Acetyl-CoA + Phosphate <-> Acetyl phosphate + CoA | cytosol | 2.3.1.8 | WP_091901680.1 or WP_091901923.1 | -
ALR3: Aldose reductase (acetol) | Acetol + H+ + NADPH -> (S)-Propane-1,2-diol + NADP+ | cytosol | - | - | -
OAADC: Oxaloacetate decarboxylase | H+ + Oxaloacetate -> CO2 + Pyruvate | cytosol | 4.1.1.3 | WP_091916096.1 or (WP_091899793.1 and WP_091916096.1) | -

Genes: WP_091901925.1, WP_091915473.1, WP_091916096.1, WP_091899793.1, WP_091901680.1, WP_091901923.1